One subsystem of AGORA2 Haemophilus influenzae 10810, a genome-scale metabolic model of Haemophilus influenzae 10810, version 2.01: 13 reactions and 12 genes.
Reactions are grouped by the subsystem they have in other AGORA2 strains.

reaction | equation | compartment | EC | gene rule | PMID
3,4-Dihydroxy-2-butanone-4-phosphate synthase | D-ribulose 5-phosphate(2-) -> 3,4-dihydroxy-2-butanone 4-phosphate + Formate + proton | cytoplasm | 4.1.99.12 | 862964.3.935_6.peg | -
riboflavin synthase | 4-(1-D-Ribitylamino)-5-aminouracil + 3,4-dihydroxy-2-butanone 4-phosphate -> 6,7-Dimethyl-8-(1-D-ribityl)lumazine + 2 Water + hydrogenphosphate | cytoplasm | 2.5.1.9 | 862964.3.1516_8.peg | -
riboflavin synthase | 2 6,7-Dimethyl-8-(1-D-ribityl)lumazine -> 4-(1-D-Ribitylamino)-5-aminouracil + Riboflavin | cytoplasm | 2.5.1.9 | 862964.3.1865_10.peg | -
Riboflavin Kinase | ATP + Riboflavin -> ADP + FMN + proton | cytoplasm | 2.7.1.26 | 862964.3.1146_17_19.peg | -
FMN Adenylyltransferase | ATP + FMN + proton -> Flavin adenine dinucleotide oxidized + Diphosphate | cytoplasm | 2.7.7.2 | 862964.3.1146_17_19.peg | -
diaminohydroxyphosphoribosylaminopryrimidine deaminase (25drapp) | 2,5-Diamino-6-(ribosylamino)-4-(3H)-pyrimidinone 5-phosphate + Water + proton -> 5-Amino-6-(5-phosphoribosylamino)uracil + Ammonium | cytoplasm | 3.5.4.26 | 862964.3.1126_2_5.peg | -
5-amino-6-(5-phosphoribosylamino)uracil reductase | 5-Amino-6-(5-phosphoribosylamino)uracil + proton + Nicotinamide adenine dinucleotide phosphate - reduced -> 5-Amino-6-(5-phosphoribitylamino)uracil + Nicotinamide adenine dinucleotide phosphate | cytoplasm | 1.1.1.193 | 862964.3.1126_2_5.peg | -
pyrimidine phosphatase | 5-Amino-6-(5-phosphoribitylamino)uracil + Water -> 4-(1-D-Ribitylamino)-5-aminouracil + hydrogenphosphate | cytoplasm | 3.1.3.- | - | -
Ferroxidase | 4 Fe2+ + 4 proton + O2 -> 4 Fe3+ + 2 Water | cytoplasm | 1.16.3.1 | HIB_RS07845 | -
GTP cyclohydrolase II | GTP + 3 Water -> 2,5-Diamino-6-hydroxy-4-(5-phosphoribosylamino)-pyrimidine + Formate + 2 proton + Diphosphate | cytoplasm | 3.5.4.25 | 862964.3.269.peg | -
diaminohydroxyphosphoribosylaminopyrimidine deaminase | 2,5-Diamino-6-hydroxy-4-(5-phosphoribosylamino)-pyrimidine + Water + proton -> 5-Amino-6-(5-phosphoribosylamino)uracil + Ammonium | cytoplasm | 3.5.4.26 | HIB_RS05705 and HIB_RS05705 | -
GTP diphosphokinase | ATP + GTP -> AMP + Guanosine 3-diphosphate 5-triphosphate + proton | cytoplasm | 2.7.6.5 | HIB_RS02370 or HIB_RS09875 | -
5-Nucleotidase (dTMP) | Water + NMN -> hydrogenphosphate + N-Ribosylnicotinamide | cytoplasm | 3.1.3.35, 3.1.3.5, 3.1.3.89 | HIB_RS01385 or HIB_RS03260 | -

Subsystem: Vitamin B2 metabolism